Alanine, aspartate and glutamate metabolism in Borrelia turicatae
Subsystem of 142.3 (emmamglass/PATHGENN), a genome-scale metabolic model of Borrelia turicatae. It holds 4 reactions and 3 genes.
The model file names no subsystems; reactions are grouped by the subsystem or pathway that their identifiers have in BiGG, VMH, KEGG or MetaCyc, so a group may be only a fragment of its pathway.
Gene identifiers with a prefix, such as hht:F506_08165, appear to be sequence matches in KEGG and can belong to other species.

1. GLUN (rxn30680_c), EC 3.5.1.2, 3.5.1.38, 6.3.5.4
   H2O + L-Glutamine → NH3 + L-Glutamate  (cytosol)
   Genes: haxi:HAALTHF_04080n or hht:F506_08165

2. 2-Oxosuccinamate amidohydrolase (rxn24177_c), EC 3.5.1.-, 3.5.1.3
   2-Oxosuccinamate + H2O ⇌ Oxaloacetate + NH3  (cytosol)
   Genes: hgn:E6W36_08880

3. 2-Oxoglutaramate amidohydrolase (rxn31885_c), EC 3.5.1.-, 3.5.1.111, 3.5.1.3
   2-Oxoglutaramate + H2O ⇌ 2-Oxoglutarate + NH3  (cytosol)
   Genes: hgn:E6W36_08880

4. ASNN (rxn30618_c), EC 3.5.1.1, 3.5.1.38
   L-Asparagine + H2O → NH3 + L-Aspartate  (cytosol)
   Genes: hht:F506_08165

Genes: haxi:HAALTHF_04080n, hht:F506_08165, hgn:E6W36_08880